One subsystem of ML_bin_26_pep (JianfengLiu1/Biohydrogen_GEMs_iMeta), a genome-scale metabolic model of an organism or community that the file does not name: 12 reactions and 12 genes.
The model file names no subsystems; reactions are grouped by the subsystem or pathway that their identifiers have in BiGG, VMH, KEGG or MetaCyc, so a group may be only a fragment of its pathway.

- 6-Phospho-D-gluconate → 2-Dehydro-3-deoxy-D-gluconate 6-phosphate + H2O in the cytosol. 6-phosphogluconate dehydratase (EC 4.2.1.12), encoded by ML_bin_26_GM000305.
- 2-Dehydro-3-deoxy-D-gluconate 6-phosphate → Glyceraldehyde 3-phosphate + Pyruvate in the cytosol. 2-dehydro-3-deoxy-phosphogluconate aldolase (EC 4.1.2.14, 4.1.2.55), encoded by ML_bin_26_GM002097.
- Alpha-D-Ribose 5-phosphate + D-Xylulose 5-phosphate ⇌ Glyceraldehyde 3-phosphate + Sedoheptulose 7-phosphate in the cytosol. Transketolase (EC 2.2.1.1), encoded by ML_bin_26_GM000781 or ML_bin_26_GM000782 or (ML_bin_26_GM000781 and ML_bin_26_GM000782).
- D-Erythrose 4-phosphate + D-Xylulose 5-phosphate ⇌ D-Fructose 6-phosphate + Glyceraldehyde 3-phosphate in the cytosol. Transketolase (EC 2.2.1.1), encoded by ML_bin_26_GM000781 or ML_bin_26_GM000782 or (ML_bin_26_GM000781 and ML_bin_26_GM000782).
- ATP + Sedoheptulose 7-phosphate → ADP + H+ + Sedoheptulose 1,7-bisphosphate in the cytosol. Phosphofructokinase (s7p) (EC 2.7.1.11), encoded by ML_bin_26_GM001092 or ML_bin_26_GM002245.
- Sedoheptulose 1,7-bisphosphate ⇌ Dihydroxyacetone phosphate + D-Erythrose 4-phosphate in the cytosol. Sedoheptulose 1,7-bisphosphate D-glyceraldehyde-3-phosphate-lyase (EC 4.1.2.13), encoded by ML_bin_26_GM000704.
- H2O + Sedoheptulose 1,7-bisphosphate → Phosphate + Sedoheptulose 7-phosphate in the cytosol. Sedoheptulose-bisphosphatase (EC 3.1.3.11, 3.1.3.37), no gene assigned.
- D-Glucose 6-phosphate ⇌ Beta D glucose 6 phosphate in the cytosol. Glucose 6 phosphate isomerase (EC 5.1.3.15, 5.3.1.9), encoded by ML_bin_26_GM000714.
- 6-Phospho-D-gluconate + NADP+ → CO2 + NADPH + D-Ribulose 5-phosphate in the cytosol. Phosphogluconate dehydrogenase (EC 1.1.1.351, 1.1.1.44), encoded by ML_bin_26_GM002335.
- D-Ribulose 5-phosphate ⇌ D-Xylulose 5-phosphate in the cytosol. Ribulose 5-phosphate 3-epimerase (EC 5.1.3.1), encoded by ML_bin_26_GM001017.
- Alpha-D-Ribose 5-phosphate ⇌ D-Ribulose 5-phosphate in the cytosol. Ribose-5-phosphate isomerase (EC 5.3.1.6), encoded by ML_bin_26_GM000987.
- 2-deoxy-alpha-D-ribose 1-phosphate → 2-Deoxy-D-ribose 5-phosphate + 2 H+ in the cytosol. PPM2_2, encoded by ML_bin_26_GM002483.

Subsystem: Pentose phosphate pathway